One subsystem of initial_model (xw685813-arch/ecixeh674), a genome-scale metabolic model of an organism or community that the file does not name: 4 reactions and 3 genes.
The model file names no subsystems; reactions are grouped by the subsystem or pathway that their identifiers have in BiGG, VMH, KEGG or MetaCyc, so a group may be only a fragment of its pathway.

1. L-cysteinylglycine dipeptidase, EC 3.4.11.1, 3.4.11.23, 3.4.11.2, 3.4.13.-, 3.4.13.18
   H2O + Cys-Gly <=> Glycine + L-Cysteine  (cytosol)
   Genes: Y3.CDS.463 or Y3.CDS.265

2. glutathione gamma-glutamylaminopeptidase, EC 2.3.2.2, 3.4.19.13
   Cys-Gly + L-Glutamate => GSH + H2O  (cytosol)

3. Glutathione:hydrogen-peroxide oxidoreductase, EC 1.11.1.9
   H2O2 + 2 GSH => 2 H2O + Oxidized glutathione  (cytosol)
   Genes: Y3.CDS.3303

4. Isocitrate:NADP+ oxidoreductase (decarboxylating), EC 1.1.1.42
   NADP + Isocitrate => NADPH + CO2 + 2-Oxoglutarate  (cytosol)

Genes: Y3.CDS.463, Y3.CDS.265, Y3.CDS.3303

Subsystem: Glutathione metabolism